Cardiolipin Biosynthesis CL(8:0/a-15:0/i-18:0/i-19:0) (PW573976)

Organism: Bos taurus
Category: Metabolic
Propagated by homology from PW365182

Reactions among these elements:
1. Dihydroxyacetone phosphate + NADH => Glycerol 3-phosphate + NAD; catalysed by Glycerol-3-phosphate dehydrogenase [NAD(+)], cytoplasmic (GPD1)
2. Octanoyl-CoA + Glycerol 3-phosphate => Coenzyme A + LysoPA(8:0/0:0); catalysed by Glycerol-3-phosphate acyltransferase (GNPAT)
3. LysoPA(8:0/0:0) + Anteisopentadecanoyl-CoA => Coenzyme A + PA(8:0/a-15:0); catalysed by 1-Acyl-sn-glycerol-3-phosphate acyltransferase epsilon

Proteins:
Glycerol-3-phosphate dehydrogenase [NAD(+)], cytoplasmic (GPD1, Q5EA88); Glycerol-3-phosphate dehydrogenase [NAD(+)], cytoplasmic (GPD1, Q2HJE6); Phosphatidate cytidylyltransferase 2 (CDS2, A0JNC1); CDP-diacylglycerol--glycerol-3-phosphate 3-phosphatidyltransferase, mitochondrial (PGS1, Q2KJ28); Glycerol-3-phosphate acyltransferase; 1-Acyl-sn-glycerol-3-phosphate acyltransferase epsilon; Phosphatidylglycerophosphatase and protein-tyrosine phosphatase 1; Cardiolipin synthase

Genes in the diagram:
GPAM, AGPAT4, PTPMT1, CRLS1

Metabolites:
Anteisopentadecanoyl-CoA; CDP-DG(i-18:0/i-19:0); Coenzyme A; Cytidine monophosphate; Cytidine triphosphate; Dihydroxyacetone phosphate; Glycerol 3-phosphate; Hydrogen Ion; LysoPA(8:0/0:0); NAD; NADH; Octanoyl-CoA; PA(8:0/a-15:0); PG(16:0/16:0); Phosphate; Pyrophosphate; Water

Description:
Cardiolipin (CL) is an important component of the inner mitochondrial membrane where it constitutes about 20% of the total lipid composition. It is essential for the optimal function of numerous enzymes that are involved in mitochondrial energy metabolism (Wikipedia). Cardiolipin biosynthesis occurs mainly in the mitochondria, but there also exists an alternative synthesis route for CDP-diacylglycerol that takes place in the endoplasmic reticulum. This second route may supplement this pathway. All membrane-localized enzymes are coloured dark green in the image. First, dihydroxyacetone phosphate (or glycerone phosphate) from glycolysis is used by the cytosolic enzyme glycerol-3-phosphate dehydrogenase [NAD(+)] to synthesize sn-glycerol 3-phosphate. Second, the mitochondrial outer membrane enzyme glycerol-3-phosphate acyltransferase esterifies an acyl-group to the sn-1 position of sn-glycerol 3-phosphate to form 1-acyl-sn-glycerol 3-phosphate (lysophosphatidic acid or LPA). Third, the enzyme 1-acyl-sn-glycerol-3-phosphate acyltransferase converts LPA into phosphatidic acid (PA or 1,2-diacyl-sn-glycerol 3-phosphate) by esterifying an acyl-group to the sn-2 position of the glycerol backbone. PA is then transferred to the inner mitochondrial membrane to continue cardiolipin synthesis. Fourth, magnesium-dependent phosphatidate cytidylyltransferase catalyzes the conversion of PA into CDP-diacylglycerol. Fifth, CDP-diacylglycerol--glycerol-3-phosphate 3-phosphatidyltransferase synthesizes phosphatidylglycerophosphate (PGP). Sixth, phosphatidylglycerophosphatase and protein-tyrosine phosphatase dephosphorylates PGP to form phosphatidylglycerol (PG). Last, cardiolipin synthase catalyzes the synthesis of cardiolipin by transferring a phosphatidyl group from a second CDP-diacylglycerol to PG. It requires a divalent metal cation cofactor.